SRR22360841_bin.2 (ParkinsonLab/Chicken_microbiome), a genome-scale metabolic model of an organism or community that the file does not name: subsystems with one or two reactions (part 1 of 2)

L-lysine fermentation to acetate and butanoate
- Phosphate + Acetyl-CoA <=> CoA + Acetylphosphate in the cytosol. acetyl-CoA:phosphate acetyltransferase (EC 2.3.1.8), encoded by k141_344_1138_158.
- ATP + Acetate <=> ADP + Acetylphosphate in the cytosol. ATP:acetate phosphotransferase (EC 2.7.2.1), encoded by k141_3109_6_1052.

gallate degradation III (anaerobic)
- Phosphate + Acetyl-CoA <=> CoA + Acetylphosphate in the cytosol. acetyl-CoA:phosphate acetyltransferase (EC 2.3.1.8), encoded by k141_344_1138_158.
- ATP + Acetate <=> ADP + Acetylphosphate in the cytosol. ATP:acetate phosphotransferase (EC 2.7.2.1), encoded by k141_3109_6_1052.

acetate and ATP formation from acetyl-CoA I
- Phosphate + Acetyl-CoA <=> CoA + Acetylphosphate in the cytosol. acetyl-CoA:phosphate acetyltransferase (EC 2.3.1.8), encoded by k141_344_1138_158.
- ATP + Acetate <=> ADP + Acetylphosphate in the cytosol. ATP:acetate phosphotransferase (EC 2.7.2.1), encoded by k141_3109_6_1052.

sulfoacetaldehyde degradation I
- Phosphate + Acetyl-CoA <=> CoA + Acetylphosphate in the cytosol. acetyl-CoA:phosphate acetyltransferase (EC 2.3.1.8), encoded by k141_344_1138_158.

pyruvate fermentation to acetate II
- Phosphate + Acetyl-CoA <=> CoA + Acetylphosphate in the cytosol. acetyl-CoA:phosphate acetyltransferase (EC 2.3.1.8), encoded by k141_344_1138_158.
- ATP + Acetate <=> ADP + Acetylphosphate in the cytosol. ATP:acetate phosphotransferase (EC 2.7.2.1), encoded by k141_3109_6_1052.

sulfolactate degradation II
- Phosphate + Acetyl-CoA <=> CoA + Acetylphosphate in the cytosol. acetyl-CoA:phosphate acetyltransferase (EC 2.3.1.8), encoded by k141_344_1138_158.

(S)-lactate fermentation to propanoate, acetate and hydrogen
- Phosphate + Acetyl-CoA <=> CoA + Acetylphosphate in the cytosol. acetyl-CoA:phosphate acetyltransferase (EC 2.3.1.8), encoded by k141_344_1138_158.
- ATP + Acetate <=> ADP + Acetylphosphate in the cytosol. ATP:acetate phosphotransferase (EC 2.7.2.1), encoded by k141_3109_6_1052.

lactate fermentation to acetate, CO2 and hydrogen (Desulfovibrionales)
- Phosphate + Acetyl-CoA <=> CoA + Acetylphosphate in the cytosol. acetyl-CoA:phosphate acetyltransferase (EC 2.3.1.8), encoded by k141_344_1138_158.
- ATP + Acetate <=> ADP + Acetylphosphate in the cytosol. ATP:acetate phosphotransferase (EC 2.7.2.1), encoded by k141_3109_6_1052.

trans-4-hydroxy-L-proline degradation II
- H2O + NADP + 2,5-Dioxopentanoate <=> 2 H+ + NADPH + 2-Oxoglutarate in the cytosol. 2,5-dioxopentanoate:NADP+ 5-oxidoreductase (EC 1.2.1.3, 1.1.1.70), encoded by k141_718_18_1358.

L-arabinose degradation III
- H2O + NADP + 2,5-Dioxopentanoate <=> 2 H+ + NADPH + 2-Oxoglutarate in the cytosol. 2,5-dioxopentanoate:NADP+ 5-oxidoreductase (EC 1.2.1.3, 1.1.1.70), encoded by k141_718_18_1358.

D-galacturonate degradation II
- H2O + NADP + 2,5-Dioxopentanoate <=> 2 H+ + NADPH + 2-Oxoglutarate in the cytosol. 2,5-dioxopentanoate:NADP+ 5-oxidoreductase (EC 1.2.1.3, 1.1.1.70), encoded by k141_718_18_1358.

D-galactarate degradation II
- H2O + NADP + 2,5-Dioxopentanoate <=> 2 H+ + NADPH + 2-Oxoglutarate in the cytosol. 2,5-dioxopentanoate:NADP+ 5-oxidoreductase (EC 1.2.1.3, 1.1.1.70), encoded by k141_718_18_1358.

D-glucarate degradation II
- H2O + NADP + 2,5-Dioxopentanoate <=> 2 H+ + NADPH + 2-Oxoglutarate in the cytosol. 2,5-dioxopentanoate:NADP+ 5-oxidoreductase (EC 1.2.1.3, 1.1.1.70), encoded by k141_718_18_1358.

D-glucuronate degradation II
- H2O + NADP + 2,5-Dioxopentanoate <=> 2 H+ + NADPH + 2-Oxoglutarate in the cytosol. 2,5-dioxopentanoate:NADP+ 5-oxidoreductase (EC 1.2.1.3, 1.1.1.70), encoded by k141_718_18_1358.

L-lyxonate degradation
- H2O + NADP + 2,5-Dioxopentanoate <=> 2 H+ + NADPH + 2-Oxoglutarate in the cytosol. 2,5-dioxopentanoate:NADP+ 5-oxidoreductase (EC 1.2.1.3, 1.1.1.70), encoded by k141_718_18_1358.

D-xylose degradation V
- H2O + NADP + 2,5-Dioxopentanoate <=> 2 H+ + NADPH + 2-Oxoglutarate in the cytosol. 2,5-dioxopentanoate:NADP+ 5-oxidoreductase (EC 1.2.1.3, 1.1.1.70), encoded by k141_718_18_1358.

UDP-alpha-D-glucuronate biosynthesis (from UDP-glucose)
- H2O + 2 NAD + UDP-glucose <=> 3 H+ + 2 NADH + UDPglucuronate in the cytosol. UDP-glucose:NAD+ 6-oxidoreductase (EC 1.1.1.22), encoded by k141_7918_1787_873.

teichuronic acid biosynthesis (B. subtilis 168)
- H2O + 2 NAD + UDP-glucose <=> 3 H+ + 2 NADH + UDPglucuronate in the cytosol. UDP-glucose:NAD+ 6-oxidoreductase (EC 1.1.1.22), encoded by k141_7918_1787_873.
- UDP-N-acetylglucosamine <=> UDP-N-acetyl-D-galactosamine in the cytosol. UDP-N-acetyl-D-glucosamine 4-epimerase (EC 5.1.3.7), encoded by k141_12714_1627_2625.

purine nucleobases degradation I (anaerobic)
- ATP + Acetate <=> ADP + Acetylphosphate in the cytosol. ATP:acetate phosphotransferase (EC 2.7.2.1), encoded by k141_3109_6_1052.
- H2O + 5-10-Methenyltetrahydrofolate <=> H+ + 10-Formyltetrahydrofolate in the cytosol. 5,10-Methenyltetrahydrofolate 5-hydrolase(decyclizing) (EC 3.5.4.9), encoded by k141_13793_2_733.

glycine degradation (Stickland reaction)
- ATP + Acetate <=> ADP + Acetylphosphate in the cytosol. ATP:acetate phosphotransferase (EC 2.7.2.1), encoded by k141_3109_6_1052.

glyoxylate cycle
- H2O + Acetyl-CoA + Oxaloacetate => H+ + CoA + Citrate in the cytosol. acetyl-CoA:oxaloacetate C-acetyltransferase (thioester-hydrolysing) (EC 2.3.3.3, 2.3.3.16, 2.3.3.1, 4.1.3.7), encoded by k141_18793_4420_3182.

TCA cycle IV (2-oxoglutarate decarboxylase)
- H2O + Acetyl-CoA + Oxaloacetate => H+ + CoA + Citrate in the cytosol. acetyl-CoA:oxaloacetate C-acetyltransferase (thioester-hydrolysing) (EC 2.3.3.3, 2.3.3.16, 2.3.3.1, 4.1.3.7), encoded by k141_18793_4420_3182.

partial TCA cycle (obligate autotrophs)
- H2O + Acetyl-CoA + Oxaloacetate => H+ + CoA + Citrate in the cytosol. acetyl-CoA:oxaloacetate C-acetyltransferase (thioester-hydrolysing) (EC 2.3.3.3, 2.3.3.16, 2.3.3.1, 4.1.3.7), encoded by k141_18793_4420_3182.

methylaspartate cycle
- H2O + Acetyl-CoA + Oxaloacetate => H+ + CoA + Citrate in the cytosol. acetyl-CoA:oxaloacetate C-acetyltransferase (thioester-hydrolysing) (EC 2.3.3.3, 2.3.3.16, 2.3.3.1, 4.1.3.7), encoded by k141_18793_4420_3182.

TCA cycle V (2-oxoglutarate synthase)
- H2O + Acetyl-CoA + Oxaloacetate => H+ + CoA + Citrate in the cytosol. acetyl-CoA:oxaloacetate C-acetyltransferase (thioester-hydrolysing) (EC 2.3.3.3, 2.3.3.16, 2.3.3.1, 4.1.3.7), encoded by k141_18793_4420_3182.

TCA cycle VII (acetate-producers)
- H2O + Acetyl-CoA + Oxaloacetate => H+ + CoA + Citrate in the cytosol. acetyl-CoA:oxaloacetate C-acetyltransferase (thioester-hydrolysing) (EC 2.3.3.3, 2.3.3.16, 2.3.3.1, 4.1.3.7), encoded by k141_18793_4420_3182.

TCA cycle VI (Helicobacter)
- H2O + Acetyl-CoA + Oxaloacetate => H+ + CoA + Citrate in the cytosol. acetyl-CoA:oxaloacetate C-acetyltransferase (thioester-hydrolysing) (EC 2.3.3.3, 2.3.3.16, 2.3.3.1, 4.1.3.7), encoded by k141_18793_4420_3182.

TCA cycle I (prokaryotic)
- H2O + Acetyl-CoA + Oxaloacetate => H+ + CoA + Citrate in the cytosol. acetyl-CoA:oxaloacetate C-acetyltransferase (thioester-hydrolysing) (EC 2.3.3.3, 2.3.3.16, 2.3.3.1, 4.1.3.7), encoded by k141_18793_4420_3182.

glycine biosynthesis III
- L-Alanine + Glyoxalate => Pyruvate + Glycine in the cytosol. L-Alanine:glyoxylate aminotransferase (EC 2.6.1.44), encoded by k141_570_2144_1056.

UDP-N-acetyl-D-galactosamine biosynthesis I
- UDP-N-acetylglucosamine <=> UDP-N-acetyl-D-galactosamine in the cytosol. UDP-N-acetyl-D-glucosamine 4-epimerase (EC 5.1.3.7), encoded by k141_12714_1627_2625.

CMP phosphorylation
- ATP + H+ + CMP => ADP + CDP in the cytosol. ATP:CMP phosphotransferase (EC 2.7.4.22, 2.7.4.14, 2.7.4.5), encoded by k141_4985_530_1222.
- ATP + H+ + dCMP <=> ADP + dCDP in the cytosol. ATP:dCMP phosphotransferase (EC 2.7.4.22, 2.7.4.14, 2.7.4.5), encoded by k141_4985_530_1222.

L-cysteine biosynthesis I
- Acetyl-CoA + L-Serine => CoA + O-Acetyl-L-serine in the cytosol. acetyl-CoA:L-serine O-acetyltransferase (EC 2.3.1.30), encoded by k141_6994_689_36.
- O-Acetyl-L-serine + H2S2O3 + trdrd => H+ + Acetate + L-Cysteine + Sulfite + trdox in the cytosol. O3-acetyl-L-serine:thiosulfate 2-amino-2-carboxyethyltransferase (reducing, L-cysteine-forming) (EC 2.5.1.49), encoded by k141_4463_2739_1537.

D-cycloserine biosynthesis
- Acetyl-CoA + L-Serine => CoA + O-Acetyl-L-serine in the cytosol. acetyl-CoA:L-serine O-acetyltransferase (EC 2.3.1.30), encoded by k141_6994_689_36.

L-cysteine biosynthesis VII (from S-sulfo-L-cysteine)
- Acetyl-CoA + L-Serine => CoA + O-Acetyl-L-serine in the cytosol. acetyl-CoA:L-serine O-acetyltransferase (EC 2.3.1.30), encoded by k141_6994_689_36.

L-tyrosine degradation II
- 2-Oxoglutarate + L-Tryptophan <=> L-Glutamate + Indolepyruvate in the cytosol. L-Tryptophan:2-oxoglutarate aminotransferase (EC 2.6.1.1, 2.6.1.57, 2.6.1.27), encoded by k141_21096_18_917.
- 2-Oxoglutarate + 5-Hydroxy-L-tryptophan <=> L-Glutamate + 5-Hydroxyindolepyruvate in the cytosol. 5-Hydroxy-L-tryptophan:2-oxoglutarate aminotransferase (EC 2.6.1.1, 2.6.1.57, 2.6.1.27), encoded by k141_21096_18_917.

4-hydroxyphenylpyruvate biosynthesis
- 2-Oxoglutarate + L-Tryptophan <=> L-Glutamate + Indolepyruvate in the cytosol. L-Tryptophan:2-oxoglutarate aminotransferase (EC 2.6.1.1, 2.6.1.57, 2.6.1.27), encoded by k141_21096_18_917.
- 2-Oxoglutarate + 5-Hydroxy-L-tryptophan <=> L-Glutamate + 5-Hydroxyindolepyruvate in the cytosol. 5-Hydroxy-L-tryptophan:2-oxoglutarate aminotransferase (EC 2.6.1.1, 2.6.1.57, 2.6.1.27), encoded by k141_21096_18_917.

L-tyrosine degradation IV (to 4-methylphenol)
- 2-Oxoglutarate + L-Tryptophan <=> L-Glutamate + Indolepyruvate in the cytosol. L-Tryptophan:2-oxoglutarate aminotransferase (EC 2.6.1.1, 2.6.1.57, 2.6.1.27), encoded by k141_21096_18_917.
- 2-Oxoglutarate + 5-Hydroxy-L-tryptophan <=> L-Glutamate + 5-Hydroxyindolepyruvate in the cytosol. 5-Hydroxy-L-tryptophan:2-oxoglutarate aminotransferase (EC 2.6.1.1, 2.6.1.57, 2.6.1.27), encoded by k141_21096_18_917.

L-tyrosine degradation V (Stickland reaction)
- 2-Oxoglutarate + L-Tryptophan <=> L-Glutamate + Indolepyruvate in the cytosol. L-Tryptophan:2-oxoglutarate aminotransferase (EC 2.6.1.1, 2.6.1.57, 2.6.1.27), encoded by k141_21096_18_917.
- 2-Oxoglutarate + 5-Hydroxy-L-tryptophan <=> L-Glutamate + 5-Hydroxyindolepyruvate in the cytosol. 5-Hydroxy-L-tryptophan:2-oxoglutarate aminotransferase (EC 2.6.1.1, 2.6.1.57, 2.6.1.27), encoded by k141_21096_18_917.

indole-3-acetate biosynthesis VI (bacteria)
- 2-Oxoglutarate + L-Tryptophan <=> L-Glutamate + Indolepyruvate in the cytosol. L-Tryptophan:2-oxoglutarate aminotransferase (EC 2.6.1.1, 2.6.1.57, 2.6.1.27), encoded by k141_21096_18_917.
- 2-Oxoglutarate + 5-Hydroxy-L-tryptophan <=> L-Glutamate + 5-Hydroxyindolepyruvate in the cytosol. 5-Hydroxy-L-tryptophan:2-oxoglutarate aminotransferase (EC 2.6.1.1, 2.6.1.57, 2.6.1.27), encoded by k141_21096_18_917.

L-tryptophan degradation IV (via indole-3-lactate)
- 2-Oxoglutarate + L-Tryptophan <=> L-Glutamate + Indolepyruvate in the cytosol. L-Tryptophan:2-oxoglutarate aminotransferase (EC 2.6.1.1, 2.6.1.57, 2.6.1.27), encoded by k141_21096_18_917.
- 2-Oxoglutarate + 5-Hydroxy-L-tryptophan <=> L-Glutamate + 5-Hydroxyindolepyruvate in the cytosol. 5-Hydroxy-L-tryptophan:2-oxoglutarate aminotransferase (EC 2.6.1.1, 2.6.1.57, 2.6.1.27), encoded by k141_21096_18_917.

L-tyrosine degradation I
- 2-Oxoglutarate + L-Tryptophan <=> L-Glutamate + Indolepyruvate in the cytosol. L-Tryptophan:2-oxoglutarate aminotransferase (EC 2.6.1.1, 2.6.1.57, 2.6.1.27), encoded by k141_21096_18_917.
- 2-Oxoglutarate + 5-Hydroxy-L-tryptophan <=> L-Glutamate + 5-Hydroxyindolepyruvate in the cytosol. 5-Hydroxy-L-tryptophan:2-oxoglutarate aminotransferase (EC 2.6.1.1, 2.6.1.57, 2.6.1.27), encoded by k141_21096_18_917.

L-tyrosine biosynthesis I
- 2-Oxoglutarate + L-Tryptophan <=> L-Glutamate + Indolepyruvate in the cytosol. L-Tryptophan:2-oxoglutarate aminotransferase (EC 2.6.1.1, 2.6.1.57, 2.6.1.27), encoded by k141_21096_18_917.
- 2-Oxoglutarate + 5-Hydroxy-L-tryptophan <=> L-Glutamate + 5-Hydroxyindolepyruvate in the cytosol. 5-Hydroxy-L-tryptophan:2-oxoglutarate aminotransferase (EC 2.6.1.1, 2.6.1.57, 2.6.1.27), encoded by k141_21096_18_917.

PWY-8017-2
- 2-Oxoglutarate + L-Tryptophan <=> L-Glutamate + Indolepyruvate in the cytosol. L-Tryptophan:2-oxoglutarate aminotransferase (EC 2.6.1.1, 2.6.1.57, 2.6.1.27), encoded by k141_21096_18_917.
- 2-Oxoglutarate + 5-Hydroxy-L-tryptophan <=> L-Glutamate + 5-Hydroxyindolepyruvate in the cytosol. 5-Hydroxy-L-tryptophan:2-oxoglutarate aminotransferase (EC 2.6.1.1, 2.6.1.57, 2.6.1.27), encoded by k141_21096_18_917.

L-homophenylalanine biosynthesis
- 2-Oxoglutarate + L-Phenylalanine <=> L-Glutamate + Phenylpyruvate in the cytosol. L-Phenylalanine:2-oxoglutarate aminotransferase (EC 2.6.1.1, 2.6.1.57, 2.6.1.27), encoded by k141_21096_18_917.

pentose phosphate pathway (non-oxidative branch) II
- PPi + D-fructose-6-phosphate => H+ + Phosphate + D-fructose-1,6-bisphosphate in the cytosol. diphosphate:D-fructose-6-phosphate 1-phosphotransferase (EC 2.7.1.90), encoded by k141_16610_1801_740.
- PPi + 6-O-phosphonato-beta-D-fructofuranose => H+ + Phosphate + 1,6-di-O-phosphonato-beta-D-fructofuranose in the cytosol. diphosphate:beta-D-fructose-6-phosphate 1-phosphotransferase (EC 2.7.1.90), encoded by k141_16610_1801_740.

N-acetylglucosamine degradation I
- H2O + D-Glucosamine phosphate => NH3 + D-fructose-6-phosphate in the cytosol. D-glucosamine-6-phosphate aminohydrolase (ketol isomerizing) (EC 3.5.99.6, 5.3.1.10), encoded by k141_3616_79_789.
- H2O + D-Glucosamine phosphate => NH3 + 6-O-phosphonato-beta-D-fructofuranose in the cytosol. D-glucosamine-6-phosphate aminohydrolase (ketol isomerizing) (EC 3.5.99.6, 5.3.1.10), encoded by k141_3616_79_789.

chitin derivatives degradation
- H2O + D-Glucosamine phosphate => NH3 + D-fructose-6-phosphate in the cytosol. D-glucosamine-6-phosphate aminohydrolase (ketol isomerizing) (EC 3.5.99.6, 5.3.1.10), encoded by k141_3616_79_789.
- H2O + D-Glucosamine phosphate => NH3 + 6-O-phosphonato-beta-D-fructofuranose in the cytosol. D-glucosamine-6-phosphate aminohydrolase (ketol isomerizing) (EC 3.5.99.6, 5.3.1.10), encoded by k141_3616_79_789.

S-(6-hydroxy-4-methylhexan-4-yl)-L-cysteinylglycine degradation
- H2O + L-Cysteine => H+ + Pyruvate + NH3 + H2S in the cytosol. L-Cysteine hydrogen-sulfide-lyase (deaminating; pyruvate-forming) (EC 4.4.1.1, 4.2.1.15), encoded by k141_4463_2778_1519.
- H2O + L-Cystine <=> Pyruvate + NH3 + Thiocysteine in the cytosol. L-Cystine L-Cysteine-lyase (deaminating) (EC 4.4.1.1, 4.2.1.15), encoded by k141_4463_2778_1519.

sucrose degradation III (sucrose invertase)
- H2O + Sucrose => D-Glucose + D-Fructose in the cytosol. sucrose glucohydrolase (EC 3.2.1.26, 3.2.1.48), encoded by k141_12940_256_1416.
- H2O + Sucrose => ALPHA-D-GLUCOSE + FRUCTOSE in the cytosol. sucrose alpha-glucohydrolase (EC 3.2.1.26, 3.2.1.48), encoded by k141_12940_256_1416.

L-cysteine degradation III
- 2-Oxoglutarate + L-Cysteine <=> L-Glutamate + Mercaptopyruvate in the cytosol. L-Cysteine:2-oxoglutarate aminotransferase (EC 2.6.1.1), encoded by k141_21096_18_917.

putrescine degradation I
- 2 H+ + NADH + beta-Alanine <=> H2O + NAD + 3-Aminopropanal in the cytosol. 3-aminopropanal:NAD+ oxidoreductase (EC 1.2.1.3, 1.1.1.70), encoded by k141_718_18_1358.
- H2O + NAD + 4-Aminobutanal => 2 H+ + NADH + GABA in the cytosol. 4-aminobutanal:NAD+ 1-oxidoreductase (EC 1.2.1.3, 1.1.1.70), encoded by k141_718_18_1358.

L-lysine degradation I
- 2 H+ + NADH + beta-Alanine <=> H2O + NAD + 3-Aminopropanal in the cytosol. 3-aminopropanal:NAD+ oxidoreductase (EC 1.2.1.3, 1.1.1.70), encoded by k141_718_18_1358.
- H2O + NAD + 4-Aminobutanal => 2 H+ + NADH + GABA in the cytosol. 4-aminobutanal:NAD+ 1-oxidoreductase (EC 1.2.1.3, 1.1.1.70), encoded by k141_718_18_1358.

putrescine degradation IV
- 2 H+ + NADH + beta-Alanine <=> H2O + NAD + 3-Aminopropanal in the cytosol. 3-aminopropanal:NAD+ oxidoreductase (EC 1.2.1.3, 1.1.1.70), encoded by k141_718_18_1358.
- H2O + NAD + 4-Aminobutanal => 2 H+ + NADH + GABA in the cytosol. 4-aminobutanal:NAD+ 1-oxidoreductase (EC 1.2.1.3, 1.1.1.70), encoded by k141_718_18_1358.

putrescine degradation V
- 2 H+ + NADH + beta-Alanine <=> H2O + NAD + 3-Aminopropanal in the cytosol. 3-aminopropanal:NAD+ oxidoreductase (EC 1.2.1.3, 1.1.1.70), encoded by k141_718_18_1358.
- H2O + NAD + 4-Aminobutanal => 2 H+ + NADH + GABA in the cytosol. 4-aminobutanal:NAD+ 1-oxidoreductase (EC 1.2.1.3, 1.1.1.70), encoded by k141_718_18_1358.

L-lysine degradation X
- 2 H+ + NADH + beta-Alanine <=> H2O + NAD + 3-Aminopropanal in the cytosol. 3-aminopropanal:NAD+ oxidoreductase (EC 1.2.1.3, 1.1.1.70), encoded by k141_718_18_1358.
- H2O + NAD + 4-Aminobutanal => 2 H+ + NADH + GABA in the cytosol. 4-aminobutanal:NAD+ 1-oxidoreductase (EC 1.2.1.3, 1.1.1.70), encoded by k141_718_18_1358.

L-threonine degradation I
- Phosphate + Propionyl-CoA <=> CoA + Propionyl phosphate in the cytosol. propanoyl-CoA:phosphate propanoyltransferase (EC 2.3.1.222), encoded by k141_344_1138_158.
- ATP + H+ + Isobutyrate <=> ADP + 2-Methylpropionyl phosphate in the cytosol. ATP:branched-chain-fatty-acid 1-phosphotransferase (EC 2.7.2.7, 2.7.2.1, 2.7.2.15, 2.7.2.14), encoded by k141_3109_33_1055.

glycogen biosynthesis I (from ADP-D-Glucose)
- ATP + Glucose-1-phosphate <=> PPi + ADPglucose in the cytosol. ATP:alpha-D-glucose-1-phosphate adenylyltransferase (EC 2.7.7.27), encoded by k141_5821_2010_940.

starch biosynthesis
- ATP + Glucose-1-phosphate <=> PPi + ADPglucose in the cytosol. ATP:alpha-D-glucose-1-phosphate adenylyltransferase (EC 2.7.7.27), encoded by k141_5821_2010_940.

glucosylglycerol biosynthesis
- ATP + Glucose-1-phosphate <=> PPi + ADPglucose in the cytosol. ATP:alpha-D-glucose-1-phosphate adenylyltransferase (EC 2.7.7.27), encoded by k141_5821_2010_940.

pyrimidine nucleobases salvage I
- Uracil + PRPP => H+ + UMP + PPi in the cytosol. UMP:diphosphate phospho-alpha-D-ribosyltransferase (EC 2.4.2.9), encoded by k141_17290_291_917.

2'-deoxy-alpha-D-ribose 1-phosphate degradation
- deoxyribose-5-phosphate <=> Acetaldehyde + Glyceraldehyde3-phosphate in the cytosol. 2-deoxy-D-ribose-5-phosphate acetaldehyde-lyase (D-glyceraldehyde-3-phosphate-forming) (EC 4.1.2.4), encoded by k141_11338_2324_2959.

2-deoxy-D-ribose degradation I
- deoxyribose-5-phosphate <=> Acetaldehyde + Glyceraldehyde3-phosphate in the cytosol. 2-deoxy-D-ribose-5-phosphate acetaldehyde-lyase (D-glyceraldehyde-3-phosphate-forming) (EC 4.1.2.4), encoded by k141_11338_2324_2959.

Dummy subsystem
- H2O + LACT => D-Glucose + Galactose in the cytosol. Lactose galactohydrolase (EC 3.2.1.108), encoded by k141_10785_79_1482.
- H2O + LACT => Galactose + ALPHA-D-GLUCOSE in the cytosol. Lactose galactohydrolase (EC 3.2.1.108), encoded by k141_10785_79_1482.

N10-formyl-tetrahydrofolate biosynthesis
- NADP + 5-10-Methylenetetrahydrofolate <=> NADPH + 5-10-Methenyltetrahydrofolate in the cytosol. 5,10-methylenetetrahydrofolate:NADP+ oxidoreductase (EC 1.5.1.5), encoded by k141_13793_2_733.
- H2O + 5-10-Methenyltetrahydrofolate <=> H+ + 10-Formyltetrahydrofolate in the cytosol. 5,10-Methenyltetrahydrofolate 5-hydrolase(decyclizing) (EC 3.5.4.9), encoded by k141_13793_2_733.

reductive acetyl coenzyme A pathway I (homoacetogenic bacteria)
- NADP + 5-10-Methylenetetrahydrofolate <=> NADPH + 5-10-Methenyltetrahydrofolate in the cytosol. 5,10-methylenetetrahydrofolate:NADP+ oxidoreductase (EC 1.5.1.5), encoded by k141_13793_2_733.
- H2O + 5-10-Methenyltetrahydrofolate <=> H+ + 10-Formyltetrahydrofolate in the cytosol. 5,10-Methenyltetrahydrofolate 5-hydrolase(decyclizing) (EC 3.5.4.9), encoded by k141_13793_2_733.

formate assimilation into 5,10-methylenetetrahydrofolate
- NADP + 5-10-Methylenetetrahydrofolate <=> NADPH + 5-10-Methenyltetrahydrofolate in the cytosol. 5,10-methylenetetrahydrofolate:NADP+ oxidoreductase (EC 1.5.1.5), encoded by k141_13793_2_733.
- H2O + 5-10-Methenyltetrahydrofolate <=> H+ + 10-Formyltetrahydrofolate in the cytosol. 5,10-Methenyltetrahydrofolate 5-hydrolase(decyclizing) (EC 3.5.4.9), encoded by k141_13793_2_733.

folate transformations I
- NADP + 5-10-Methylenetetrahydrofolate <=> NADPH + 5-10-Methenyltetrahydrofolate in the cytosol. 5,10-methylenetetrahydrofolate:NADP+ oxidoreductase (EC 1.5.1.5), encoded by k141_13793_2_733.
- H2O + 5-10-Methenyltetrahydrofolate <=> H+ + 10-Formyltetrahydrofolate in the cytosol. 5,10-Methenyltetrahydrofolate 5-hydrolase(decyclizing) (EC 3.5.4.9), encoded by k141_13793_2_733.

formaldehyde oxidation VII (THF pathway)
- NADP + 5-10-Methylenetetrahydrofolate <=> NADPH + 5-10-Methenyltetrahydrofolate in the cytosol. 5,10-methylenetetrahydrofolate:NADP+ oxidoreductase (EC 1.5.1.5), encoded by k141_13793_2_733.
- H2O + 5-10-Methenyltetrahydrofolate <=> H+ + 10-Formyltetrahydrofolate in the cytosol. 5,10-Methenyltetrahydrofolate 5-hydrolase(decyclizing) (EC 3.5.4.9), encoded by k141_13793_2_733.

LWP-GS
- NADP + 5-10-Methylenetetrahydrofolate <=> NADPH + 5-10-Methenyltetrahydrofolate in the cytosol. 5,10-methylenetetrahydrofolate:NADP+ oxidoreductase (EC 1.5.1.5), encoded by k141_13793_2_733.
- H2O + 5-10-Methenyltetrahydrofolate <=> H+ + 10-Formyltetrahydrofolate in the cytosol. 5,10-Methenyltetrahydrofolate 5-hydrolase(decyclizing) (EC 3.5.4.9), encoded by k141_13793_2_733.

4-hydroxymandelate degradation
- H2O + NAD + p-Hydroxybenzaldehyde <=> 2 H+ + NADH + 4-Hydroxybenzoate in the cytosol. 4-hydroxybenzaldehyde:NAD+ oxidoreductase (EC 1.2.1.28), encoded by k141_718_30_1292.
- H2O + NAD + 3-Hydroxybenzaldehyde <=> 2 H+ + NADH + 3-Hydroxybenzoate in the cytosol. 3-hydroxybenzaldehyde:NAD+ oxidoreductase (EC 1.2.1.28), encoded by k141_718_30_1292.

4-nitrotoluene degradation I
- H2O + NAD + Benzaldehyde <=> 2 H+ + NADH + Benzoate in the cytosol. Benzaldehyde:NAD+ oxidoreductase (EC 1.2.1.28), encoded by k141_718_30_1292.
- H2O + NAD + Protocatechuatealdehyde <=> 2 H+ + NADH + Homoprotocatechuate in the cytosol. 3,4-Dihydroxyphenylacetaldehyde:NAD+ oxidoreductase (EC 1.2.1.3, 1.1.1.70), encoded by k141_718_18_1358.